Vitamin A metabolism in Escherichia coli KTE231
Subsystem of AGORA2 Escherichia coli KTE231, a genome-scale metabolic model of Escherichia coli KTE231, version 2.01. It holds 4 reactions and 12 genes.

reaction | equation | compartment | EC | gene rule | PMID
Retinol Dehydrogenase (All-Trans) | NAD+ + All-trans-Retinol <=> H+ + NADH + All-trans-Retinal | cytosol | 1.1.1.1, 1.1.1.105 | WP_000645191.1 or WP_001058802.1 or WC9_RS05435 or WC9_RS17550 or WP_001362455.1 or WC9_RS16650 or WC9_RS01815 or WC9_RS23370 | -
Retinol Isomerase (11-Cis) | All-trans-Retinol <=> 11-cis-retinol | cytosol | 5.2.1.7 | WP_001216325.1 | -
Long-Chain-Alcohol O-Fatty-Acyltransferase | Palmitoyl-CoA (n-C16:0CoA) + 11-cis-retinol <=> 11-Cis-Retinyl-Palmitate + CoA | cytosol | 2.3.1.75, 2.3.1.76, 2.3.1.135 | WC9_RS12080 or WP_000582992.1 or WP_016231985.1 | -
Acyl-CoA:retinol O-acyltransferase | Acyl coenzyme A + All-trans-Retinol <=> Retinyl Ester + CoA + H+ | cytosol | - | WC9_RS12080 or WP_000582992.1 or WP_016231985.1 | -

Genes: WC9_RS12080, WP_000582992.1, WP_016231985.1, WP_000645191.1, WP_001058802.1, WC9_RS05435, WC9_RS17550, WP_001362455.1, WC9_RS16650, WC9_RS01815, WC9_RS23370, WP_001216325.1